Ubiquinone and other terpenoid-quinone biosynthesis in Yarrowia lipolytica CLIB122
Subsystem of blankName (bioengtaltech/eciYali5-GEM), a genome-scale metabolic model of Yarrowia lipolytica CLIB122. It holds 11 reactions and 10 genes.

1. 3-hexaprenyl-4,5-dihydroxybenzoate hydroxylase (43)
   3-hexaprenyl-4-hydroxybenzoic acid + 0.5 oxygen + 0.780944 prot_standard -> 3-hexaprenyl-4,5-dihydroxybenzoic acid  (cytoplasm)

2. 4-hydroxybenzoate formation (70)
   4-hydroxybenzoyl-CoA [mitochondrion] + H2O [mitochondrion] + 0.780944 prot_standard [cytoplasm] -> 4-hydroxybenzoate [mitochondrion] + H+_p+1 [mitochondrion] + coenzyme A [mitochondrion]

3. hydroxybenzoate octaprenyltransferase (555)
   4-hydroxybenzoate [mitochondrion] + hexaprenyl diphosphate [mitochondrion] + 11.1926 prot_Q6C2S2 [cytoplasm] -> diphosphate [mitochondrion] + 3-hexaprenyl-4-hydroxybenzoic acid [mitochondrion]
   Genes: YALI0F05610g

4. 3-hexaprenyl-4-hydroxy-5-methoxybenzoate decarboxylase (44)
   3-hexaprenyl-4-hydroxy-5-methoxybenzoic acid [mitochondrion] + H+_p+1 [mitochondrion] + 0.780944 prot_standard [cytoplasm] -> carbon dioxide [mitochondrion] + 2-hexaprenyl-6-methoxyphenol [mitochondrion]

5. 2-hexaprenyl-6-methoxyphenol monooxygenase (22)
   2-hexaprenyl-6-methoxyphenol [mitochondrion] + oxygen [mitochondrion] + 0.131711 prot_F2Z6J4 [cytoplasm] + 0.0740986 prot_Q6C071 [cytoplasm] + 0.0781814 prot_Q6C074 [cytoplasm] + 0.0568236 prot_Q6C5T9 [cytoplasm] + 0.0855216 prot_Q6CBJ6 [cytoplasm] + 0.108455 prot_Q6CEG2 [cytoplasm] + 0.168155 prot_Q6CEH1 [cytoplasm] -> H2O [mitochondrion] + 2-hexaprenyl-6-methoxy-1,4-benzoquinone [mitochondrion]
   Genes: YALI0F27247g and YALI0B15664g and YALI0A09042g and YALI0F27313g and YALI0C18205g and YALI0B15884g and YALI0E15224g

6. 2-hexaprenyl-6-methoxy-1,4-benzoquinone methyltransferase (21)
   2-hexaprenyl-6-methoxy-1,4-benzoquinone [mitochondrion] + S-adenosyl-L-methionine [mitochondrion] + 0.110016 prot_F2Z6J4 [cytoplasm] + 0.0618932 prot_Q6C071 [cytoplasm] + 0.0653035 prot_Q6C074 [cytoplasm] + 0.0474637 prot_Q6C5T9 [cytoplasm] + 0.0714346 prot_Q6CBJ6 [cytoplasm] + 0.0905907 prot_Q6CEG2 [cytoplasm] + 0.140456 prot_Q6CEH1 [cytoplasm] -> H+_p+1 [mitochondrion] + 2-hexaprenyl-6-methoxy-3-methyl-1,4-benzoquinone [mitochondrion] + S-adenosyl-L-homocysteine [mitochondrion]
   Genes: YALI0F27247g and YALI0B15664g and YALI0A09042g and YALI0F27313g and YALI0C18205g and YALI0B15884g and YALI0E15224g

7. hexaprenyldihydroxybenzoate methyltransferase (532)
   H+_p+1 [mitochondrion] + S-adenosyl-L-methionine [mitochondrion] + 2-hexaprenyl-5-hydroxy-6-methoxy-3-methyl-1,4-benzoquinone [mitochondrion] + 0.0869226 prot_F2Z6J4 [cytoplasm] + 0.0489012 prot_Q6C071 [cytoplasm] + 0.0515956 prot_Q6C074 [cytoplasm] + 0.0375006 prot_Q6C5T9 [cytoplasm] + 0.0564398 prot_Q6CBJ6 [cytoplasm] + 0.0715748 prot_Q6CEG2 [cytoplasm] + 0.110973 prot_Q6CEH1 [cytoplasm] -> ubiquinol-6 [mitochondrion] + S-adenosyl-L-homocysteine [mitochondrion]
   Genes: YALI0F27247g and YALI0B15664g and YALI0A09042g and YALI0F27313g and YALI0C18205g and YALI0B15884g and YALI0E15224g

8. quinone oxidoreductase (963)
   H+_p+1 [mitochondrion] + NADH [mitochondrion] + 2-hexaprenyl-6-methoxy-3-methyl-1,4-benzoquinone [mitochondrion] + oxygen [mitochondrion] + 0.104856 prot_F2Z6J4 [cytoplasm] + 0.0589903 prot_Q6C071 [cytoplasm] + 0.0622406 prot_Q6C074 [cytoplasm] + 0.0452375 prot_Q6C5T9 [cytoplasm] + 0.0680842 prot_Q6CBJ6 [cytoplasm] + 0.0863418 prot_Q6CEG2 [cytoplasm] + 0.133869 prot_Q6CEH1 [cytoplasm] -> H2O [mitochondrion] + NAD [mitochondrion] + 2-hexaprenyl-5-hydroxy-6-methoxy-3-methyl-1,4-benzoquinone [mitochondrion]
   Genes: YALI0F27247g and YALI0B15664g and YALI0A09042g and YALI0F27313g and YALI0C18205g and YALI0B15884g and YALI0E15224g

9. S-adenosyl-L-methionine:3-hexaprenyl-4,5-dihydroxylate O-methyltransferase (985)
   S-adenosyl-L-methionine [mitochondrion] + 3-hexaprenyl-4,5-dihydroxybenzoic acid [mitochondrion] + 0.115668 prot_F2Z6J4 [cytoplasm] + 0.0650727 prot_Q6C071 [cytoplasm] + 0.0686581 prot_Q6C074 [cytoplasm] + 0.0499019 prot_Q6C5T9 [cytoplasm] + 0.0751042 prot_Q6CBJ6 [cytoplasm] + 0.0952443 prot_Q6CEG2 [cytoplasm] + 0.147672 prot_Q6CEH1 [cytoplasm] -> 3-hexaprenyl-4-hydroxy-5-methoxybenzoic acid [mitochondrion] + H+_p+1 [mitochondrion] + S-adenosyl-L-homocysteine [mitochondrion]
   Genes: YALI0F27247g and YALI0B15664g and YALI0A09042g and YALI0F27313g and YALI0C18205g and YALI0B15884g and YALI0E15224g

10. CAAX farnesyltransferase (249)
   4-hydroxybenzoate + nonaprenyl diphosphate + 0.984741 prot_Q6C928 + 0.828857 prot_Q6CEF2 -> 2 H+_p+1 + diphosphate + nonaprenyl 4-hydroxybenzoate  (cytoplasm)
   Genes: YALI0D14762g and YALI0B16126g

11. CAAX farnesyltransferase (reversible) (249_REV)
   2 H+_p+1 + diphosphate + nonaprenyl 4-hydroxybenzoate + 3.64798 prot_Q6C928 + 3.0705 prot_Q6CEF2 -> 4-hydroxybenzoate + nonaprenyl diphosphate  (cytoplasm)
   Genes: YALI0D14762g and YALI0B16126g

Genes: YALI0F27247g, YALI0B15664g, YALI0A09042g, YALI0F27313g, YALI0C18205g, YALI0B15884g, YALI0E15224g, YALI0D14762g, YALI0B16126g, YALI0F05610g